Nucleotide metabolism - Candidatus Arsenophonus lipoptenae
KEGG pathway asy01232
Organism: Candidatus Arsenophonus lipoptenae (Prokaryotes > Bacteria > Enterobacteria > Arsenophonus)
Projected from a reference pathway through KEGG orthologs, so not all of it need apply to this organism.
Only part of this genome's gene assignments is listed here.
Class: Pathway map

[Guanine ribonucleotide biosynthesis, IMP => GDP,GTP (module M00050, partly present)]
1) IMP => Xanthosine 5'-phosphate. IMP + NAD+ + H2O <=> Xanthosine 5'-phosphate + NADH + H+ (R01130, EC 1.1.1.205). Catalysed by IMP dehydrogenase: guaB (AUT07_00574).
2) Xanthosine 5'-phosphate => GMP. ATP + Xanthosine 5'-phosphate + Ammonia <=> AMP + Diphosphate + GMP (R01230, EC 6.3.5.2). Catalysed by GMP synthase (glutamine-hydrolysing): guaA (AUT07_00573). Alternatively: ATP + Xanthosine 5'-phosphate + L-Glutamine + H2O <=> AMP + Diphosphate + GMP + L-Glutamate (R01231, EC 6.3.5.2). Catalysed by GMP synthase (glutamine-hydrolysing): guaA.
3) GMP <=> GDP. ATP + GMP <=> ADP + GDP (R00332, EC 2.7.4.8). Catalysed by guanylate kinase: gmk (AUT07_00200).
4) GDP <=> GTP. Reaction R00330.

[Deoxyribonucleotide biosynthesis, ADP/GDP/CDP/UDP => dATP/dGTP/dCTP/dUTP (module M00053, partly present)]
1) ADP => dADP. dADP + Thioredoxin disulfide + H2O <=> Thioredoxin + ADP (R02017, EC 1.17.4.1). Catalysed by ribonucleoside-diphosphate reductase alpha chain: nrdA (AUT07_00409); ribonucleoside-diphosphate reductase beta chain: nrdB (AUT07_00410).
2) dADP <=> dATP. Reaction R01137.
3) New starting compound: GDP => dGDP. dGDP + Thioredoxin disulfide + H2O <=> GDP + Thioredoxin (R02019, EC 1.17.4.1). Catalysed by ribonucleoside-diphosphate reductase alpha chain: nrdA; ribonucleoside-diphosphate reductase beta chain: nrdB.
4) dGDP <=> dGTP. Reaction R01857.
5) New starting compound: CDP => dCDP. dCDP + Thioredoxin disulfide + H2O <=> Thioredoxin + CDP (R02024, EC 1.17.4.1). Catalysed by ribonucleoside-diphosphate reductase alpha chain: nrdA; ribonucleoside-diphosphate reductase beta chain: nrdB.
6) dCDP <=> dCTP. Reaction R02326.
7) New starting compound: UDP <=> dUDP. dUDP + Thioredoxin disulfide + H2O <=> Thioredoxin + UDP (R02018, EC 1.17.4.1). Catalysed by ribonucleoside-diphosphate reductase alpha chain: nrdA; ribonucleoside-diphosphate reductase beta chain: nrdB.
8) dUDP <=> dUTP. Reaction R02331.

[Pyrimidine deoxyribonucleotide biosynthesis, UDP => dTTP (module M00938, partly present)]
1) UDP <=> dUDP. Reaction R02018 (nrdA, nrdB), as in step 7 of module M00053.
2) dUDP <=> dUTP. Reaction R02331.
3) dUTP => dUMP. dUTP + H2O <=> dUMP + Diphosphate (R02100, EC 3.6.1.23). Catalysed by dUTP diphosphatase: dut (AUT07_00122).
4) dUMP => dTMP. dUMP + 5,10-Methylenetetrahydrofolate <=> Dihydrofolate + dTMP (R02101, EC 2.1.1.45). Catalysed by thymidylate synthase: thyA (AUT07_00389).
5) dTMP => dTDP. ATP + dTMP <=> ADP + dTDP (R02094, EC 2.7.4.9). Catalysed by dTMP kinase: tmk (AUT07_00077).
6) dTDP <=> dTTP. Reaction R02093.

[Adenine ribonucleotide biosynthesis, IMP => ADP,ATP (module M00049, partly present)]
1) IMP => N6-(1,2-Dicarboxyethyl)-AMP. GTP + IMP + L-Aspartate <=> GDP + Orthophosphate + N6-(1,2-Dicarboxyethyl)-AMP (R01135, EC 6.3.4.4). Catalysed by adenylosuccinate synthase: purA (AUT07_00607).
2) N6-(1,2-Dicarboxyethyl)-AMP => AMP. N6-(1,2-Dicarboxyethyl)-AMP <=> Fumarate + AMP (R01083, EC 4.3.2.2). Catalysed by adenylosuccinate lyase: purB (AUT07_00534).
3) AMP <=> ADP. ATP + AMP <=> 2 ADP (R00127, EC 2.7.4.3). Catalysed by adenylate kinase: adk (AUT07_00370).
4) ADP <=> ATP. Reaction R00331.

[Pyrimidine ribonucleotide biosynthesis, UMP => UDP/UTP,CDP/CTP (module M00052, partly present)]
1) UMP <=> UDP. ATP + UMP <=> ADP + UDP (R00158, EC 2.7.4.22). Catalysed by uridylate kinase: pyrH (AUT07_00024).
2) UDP <=> UTP. Reaction R00156.
3) UTP => CTP. ATP + UTP + Ammonia <=> ADP + Orthophosphate + CTP (R00571, EC 6.3.4.2). Catalysed by CTP synthase: pyrG (AUT07_00216). Alternatively: ATP + UTP + L-Glutamine + H2O <=> ADP + Orthophosphate + CTP + L-Glutamate (R00573, EC 6.3.4.2). Catalysed by CTP synthase: pyrG.
4) CTP <=> CDP. Reaction R00570.

[Further reactions]
Hypoxanthine => IMP. IMP + Diphosphate <=> Hypoxanthine + 5-Phospho-alpha-D-ribose 1-diphosphate (R01132, EC 2.4.2.8). Catalysed by hypoxanthine phosphoribosyltransferase: hpt (AUT07_00225).
Guanine => GMP. GMP + Diphosphate <=> Guanine + 5-Phospho-alpha-D-ribose 1-diphosphate (R01229, EC 2.4.2.8). Catalysed by hypoxanthine phosphoribosyltransferase: hpt.
dGMP <=> dGDP. ATP + dGMP <=> ADP + dGDP (R02090, EC 2.7.4.8). Catalysed by guanylate kinase: gmk.
CMP <=> CDP. ATP + CMP <=> ADP + CDP (R00512, EC 2.7.4.25). Catalysed by CMP/dCMP kinase: cmk (AUT07_00569).
dUMP => dUDP. ATP + dUMP <=> ADP + dUDP (R02098, EC 2.7.4.9). Catalysed by dTMP kinase: tmk.
dCMP <=> dCDP. ATP + dCMP <=> ADP + dCDP (R01665, EC 2.7.4.25). Catalysed by CMP/dCMP kinase: cmk.
dCTP => dUTP. dCTP + H2O <=> dUTP + Ammonia (R02325, EC 3.5.4.13). Catalysed by dCTP deaminase: dcd (AUT07_00302).
Xanthine => Xanthosine 5'-phosphate. Xanthosine 5'-phosphate + Diphosphate <=> Xanthine + 5-Phospho-alpha-D-ribose 1-diphosphate (R02142, EC 2.4.2.8). Catalysed by hypoxanthine phosphoribosyltransferase: hpt.
dAMP <=> dADP. ATP + dAMP <=> ADP + dADP (R01547, EC 2.7.4.3). Catalysed by adenylate kinase: adk.
